# Cardiolipin Biosynthesis CL(20:5(5Z,8Z,11Z,14Z,17Z)/20:2(11Z,14Z)/18:0/14:0) (PW335869)

Organism: Mus musculus
Category: Metabolic
Propagated by homology from PW248963

## Description
Cardiolipin (CL) is an important component of the inner mitochondrial membrane where it constitutes about 20% of the total lipid composition. It is essential for the optimal function of numerous enzymes that are involved in mitochondrial energy metabolism (Wikipedia). Cardiolipin biosynthesis occurs mainly in the mitochondria, but there also exists an alternative synthesis route for CDP-diacylglycerol that takes place in the endoplasmic reticulum. This second route may supplement this pathway. All membrane-localized enzymes are coloured dark green in the image. First, dihydroxyacetone phosphate (or glycerone phosphate) from glycolysis is used by the cytosolic enzyme glycerol-3-phosphate dehydrogenase [NAD(+)] to synthesize sn-glycerol 3-phosphate. Second, the mitochondrial outer membrane enzyme glycerol-3-phosphate acyltransferase esterifies an acyl-group to the sn-1 position of sn-glycerol 3-phosphate to form 1-acyl-sn-glycerol 3-phosphate (lysophosphatidic acid or LPA). Third, the enzyme 1-acyl-sn-glycerol-3-phosphate acyltransferase converts LPA into phosphatidic acid (PA or 1,2-diacyl-sn-glycerol 3-phosphate) by esterifying an acyl-group to the sn-2 position of the glycerol backbone. PA is then transferred to the inner mitochondrial membrane to continue cardiolipin synthesis. Fourth, magnesium-dependent phosphatidate cytidylyltransferase catalyzes the conversion of PA into CDP-diacylglycerol. Fifth, CDP-diacylglycerol--glycerol-3-phosphate 3-phosphatidyltransferase synthesizes phosphatidylglycerophosphate (PGP). Sixth, phosphatidylglycerophosphatase and protein-tyrosine phosphatase dephosphorylates PGP to form phosphatidylglycerol (PG). Last, cardiolipin synthase catalyzes the synthesis of cardiolipin by transferring a phosphatidyl group from a second CDP-diacylglycerol to PG. It requires a divalent metal cation cofactor.

## Reactions among these elements
1. Dihydroxyacetone phosphate + NADH => Glycerol 3-phosphate + NAD; enzyme: Glycerol-3-phosphate dehydrogenase [NAD(+)], cytoplasmic (Gpd1)
2. Eicosapentaenoyl-CoA + Glycerol 3-phosphate => Coenzyme A + LysoPA(20:5(5Z,8Z,11Z,14Z,17Z)/0:0); enzyme: Glycerol-3-phosphate acyltransferase (Gpam)

## Proteins
Glycerol-3-phosphate dehydrogenase [NAD(+)], cytoplasmic (Gpd1, P13707); Glycerol-3-phosphate dehydrogenase [NAD(+)], cytoplasmic (Gpd1, Q5DTS5); 1-Acyl-sn-glycerol-3-phosphate acyltransferase epsilon (Agpat5, Q9D1E8); 1-acyl-sn-glycerol-3-phosphate acyltransferase epsilon (Agpat5, Q8CGN6); Phosphatidate cytidylyltransferase 2 (Cds2, Q99L43); Phosphatidate cytidylyltransferase 2 (Cds2, Q6NSU1); CDP-diacylglycerol--glycerol-3-phosphate 3-phosphatidyltransferase, mitochondrial (Pgs1, Q8BHF7); CDP-diacylglycerol--glycerol-3-phosphate 3-phosphatidyltransferase, mitochondrial (Pgs1, Q8R4R7); Phosphatidylglycerophosphatase and protein-tyrosine phosphatase 1 (Ptpmt1, Q66GT5); Phosphatidylglycerophosphatase and protein-tyrosine phosphatase 1 (Ptpmt1, Q9D622); Glycerol-3-phosphate acyltransferase; Cardiolipin synthase

## Genes in the diagram
Gpam, Crls1

## Metabolites
CDP-DG(18:0/14:0); Coenzyme A; Cytidine monophosphate; Cytidine triphosphate; Dihydroxyacetone phosphate; Eicosadienoyl-CoA; Eicosapentaenoyl-CoA; Glycerol 3-phosphate; Hydrogen Ion; LysoPA(20:5(5Z,8Z,11Z,14Z,17Z)/0:0); NAD; NADH; PA(20:5(5Z,8Z,11Z,14Z,17Z)/20:2(11Z,14Z)); PG(16:0/16:0); Phosphate; Pyrophosphate; Water